One subsystem of 445970.5 (emmamglass/ProbioticsAndWomensHealth), a genome-scale metabolic model of Alistipes putredinis DSM 17216: 3 reactions and 4 genes.
The model file names no subsystems; reactions are grouped by the subsystem or pathway that their identifiers have in BiGG, VMH, KEGG or MetaCyc, so a group may be only a fragment of its pathway.
The model names genes by KEGG entries, such as lbj:LBJ_1648. These are probably homologs, not this organism's own genes.

1. Propanoyl-Coa:(Acceptor) 2,3-Oxidoreductase, EC 1.3.99.3
   Acrylyl-CoA + FADH2 → FAD + Propionyl-CoA  (cytosol)
   Genes: lbj:LBJ_1648

2. L-Aspartate 1-Carboxy-Lyase (Beta-Alanine-Forming), EC 4.1.1.11, 4.1.1.15
   L-Aspartate + H+ → beta-Alanine + CO2  (cytosol)
   Genes: afd:Alfi_2924 or ada:A5CPEGH6_18590

3. Pantoate:Beta-Alanine Ligase (Amp-Forming), EC 6.3.2.1
   Pantoate + ATP + beta-Alanine → PAN + PPi + AMP + 2 H+  (cytosol)
   Genes: ash:AL1_29490

Genes: lbj:LBJ_1648, afd:Alfi_2924, ada:A5CPEGH6_18590, ash:AL1_29490

Subsystem: beta-Alanine metabolism